NP_bin_35_pep (JianfengLiu1/Biohydrogen_GEMs_iMeta): ATP-driven transport
Organism: an organism or community that the file does not name
12 reactions and 13 genes.
The model file names no subsystems; reactions are grouped by the subsystem or pathway that their identifiers have in BiGG, VMH, KEGG or MetaCyc, so a group may be only a fragment of its pathway.

1. L-arginine transport via ABC system, EC 3.6.3.21
   L-Arginine [extracellular space] + ATP [cytosol] + H2O [cytosol] => ADP [cytosol] + L-Arginine [cytosol] + H+ [cytosol] + Phosphate [cytosol]
   Genes: NP_bin_35_GM002486 or NP_bin_35_GM002487

2. L-asparagine transport via ABC system
   L-Asparagine [extracellular space] + ATP [cytosol] + H2O [cytosol] => ADP [cytosol] + L-Asparagine [cytosol] + H+ [cytosol] + Phosphate [cytosol]
   Genes: NP_bin_35_GM002486 or NP_bin_35_GM002487

3. Glycine transport via ABC system
   ATP [cytosol] + Glycine [extracellular space] + H2O [cytosol] => ADP [cytosol] + Glycine [cytosol] + H+ [cytosol] + Phosphate [cytosol]
   Genes: NP_bin_35_GM002486 or NP_bin_35_GM002487

4. L-lysine transport via ABC system, EC 3.6.3.21
   ATP [cytosol] + H2O [cytosol] + L-Lysine [extracellular space] => ADP [cytosol] + H+ [cytosol] + L-Lysine [cytosol] + Phosphate [cytosol]
   Genes: NP_bin_35_GM002486 or NP_bin_35_GM002487

5. NAabc
   ATP [cytosol] + H2O [cytosol] + Sodium [extracellular space] => ADP [cytosol] + H+ [cytosol] + Sodium [cytosol] + Phosphate [cytosol]
   Genes: NP_bin_35_GM000095 or NP_bin_35_GM002271

6. NO3abc
   ATP [cytosol] + H2O [cytosol] + Nitrate [extracellular space] => ADP [cytosol] + H+ [cytosol] + Nitrate [cytosol] + Phosphate [cytosol]
   Genes: NP_bin_35_GM001143 or NP_bin_35_GM001882 or NP_bin_35_GM001883 or (NP_bin_35_GM000130 and NP_bin_35_GM001882)

7. PHEabc
   ATP [cytosol] + H2O [cytosol] + L-Phenylalanine [extracellular space] => ADP [cytosol] + H+ [cytosol] + L-Phenylalanine [cytosol] + Phosphate [cytosol]
   Genes: NP_bin_35_GM002486 or NP_bin_35_GM002487

8. L-serine transport via ABC system
   ATP [cytosol] + H2O [cytosol] + L-Serine [extracellular space] => ADP [cytosol] + H+ [cytosol] + Phosphate [cytosol] + L-Serine [cytosol]
   Genes: NP_bin_35_GM002486 or NP_bin_35_GM002487

9. TAGabc
   ATP [cytosol] + H2O [cytosol] + D-Tagaturonate [extracellular space] => ADP [cytosol] + 2 H+ [cytosol] + Phosphate [cytosol] + D-Tagaturonate [cytosol]

10. L-threonine transport via ABC system
   ATP [cytosol] + H2O [cytosol] + L-Threonine [extracellular space] => ADP [cytosol] + H+ [cytosol] + Phosphate [cytosol] + L-Threonine [cytosol]
   Genes: NP_bin_35_GM002486 or NP_bin_35_GM002487 or (NP_bin_35_GM001977 and NP_bin_35_GM001978 and NP_bin_35_GM001979 and NP_bin_35_GM001980 and NP_bin_35_GM001981)

11. TRPabc
   ATP [cytosol] + H2O [cytosol] + L-Tryptophan [extracellular space] => ADP [cytosol] + H+ [cytosol] + Phosphate [cytosol] + L-Tryptophan [cytosol]
   Genes: NP_bin_35_GM002486 or NP_bin_35_GM002487

12. TYRabc
   ATP [cytosol] + H2O [cytosol] + L-Tyrosine [extracellular space] => ADP [cytosol] + H+ [cytosol] + Phosphate [cytosol] + L-Tyrosine [cytosol]
   Genes: NP_bin_35_GM002486 or NP_bin_35_GM002487